Tyrosine metabolism in Bifidobacterium catenulatum DSM 16992
Subsystem of AGORA2 Bifidobacterium catenulatum DSM 16992, a genome-scale metabolic model of Bifidobacterium catenulatum DSM 16992, version 2.01. It holds 3 reactions and 7 genes.

1. Arogenate dehydrogenase (NAD+) (L_AROND), EC 1.3.1.43
   L-Arogenate + NAD+ <-> CO2 + NADH + L-tyrosine  (cytosol)
   Genes: 566552.6.422_22.peg

2. Arogenate dehydrogenase (NADP+) (L_ARONR), EC 1.3.1.78
   L-Arogenate + NADP+ <-> CO2 + NADPH + L-tyrosine  (cytosol)
   Genes: 566552.4.peg.416

3. Tyrosine Transaminase (TYRTA), EC 2.6.1.1, 2.6.1.5, 2.6.1.57, 2.6.1.9
   2-Oxoglutarate + L-tyrosine <-> 3-(4-hydroxyphenyl)pyruvate + L-glutamate  (cytosol)
   Genes: 566552.6.1439_21.peg or 566552.6.1492_16_21.peg or 566552.6.1492_16_21.peg or 566552.6.1571_21.peg or 566552.6.274_21.peg or 566552.6.364_20.peg

Genes: 566552.6.422_22.peg, 566552.4.peg.416, 566552.6.1439_21.peg, 566552.6.1492_16_21.peg, 566552.6.1571_21.peg, 566552.6.274_21.peg, 566552.6.364_20.peg